Cardiolipin Biosynthesis CL(13:0/15:0/i-15:0/18:2(9Z,11Z)) (SMP0304079)

Organism: Mus musculus
Category: Metabolite Pathway / Metabolic

Description
Cardiolipin (CL) is an important component of the inner mitochondrial membrane where it constitutes about 20% of the total lipid composition. It is essential for the optimal function of numerous enzymes that are involved in mitochondrial energy metabolism (Wikipedia). Cardiolipin biosynthesis occurs mainly in the mitochondria, but there also exists an alternative synthesis route for CDP-diacylglycerol that takes place in the endoplasmic reticulum. This second route may supplement this pathway. All membrane-localized enzymes are coloured dark green in the image. First, dihydroxyacetone phosphate (or glycerone phosphate) from glycolysis is used by the cytosolic enzyme glycerol-3-phosphate dehydrogenase [NAD(+)] to synthesize sn-glycerol 3-phosphate. Second, the mitochondrial outer membrane enzyme glycerol-3-phosphate acyltransferase esterifies an acyl-group to the sn-1 position of sn-glycerol 3-phosphate to form 1-acyl-sn-glycerol 3-phosphate (lysophosphatidic acid or LPA). Third, the enzyme 1-acyl-sn-glycerol-3-phosphate acyltransferase converts LPA into phosphatidic acid (PA or 1,2-diacyl-sn-glycerol 3-phosphate) by esterifying an acyl-group to the sn-2 position of the glycerol backbone. PA is then transferred to the inner mitochondrial membrane to continue cardiolipin synthesis. Fourth, magnesium-dependent phosphatidate cytidylyltransferase catalyzes the conversion of PA into CDP-diacylglycerol. Fifth, CDP-diacylglycerol--glycerol-3-phosphate 3-phosphatidyltransferase synthesizes phosphatidylglycerophosphate (PGP). Sixth, phosphatidylglycerophosphatase and protein-tyrosine phosphatase dephosphorylates PGP to form phosphatidylglycerol (PG). Last, cardiolipin synthase catalyzes the synthesis of cardiolipin by transferring a phosphatidyl group from a second CDP-diacylglycerol to PG. It requires a divalent metal cation cofactor.

References
PMID 3027100, PMID 3755721, PMID 3015943, PMID 1721057, PMID 16682971, PMID 16141072